Lipopolysaccharide biosynthesis in Escherichia coli MS 107 1
Subsystem of AGORA2 Escherichia coli MS 107 1, a genome-scale metabolic model of Escherichia coli MS 107 1, version 2.01. It holds 30 reactions and 30 genes.

1. 3-deoxy-D-manno-octulosonic-acid 8-phosphate synthease, reversible (KDOPSr), EC 2.5.1.55
   D-Arabinose 5-phosphate + H2O + Phosphoenolpyruvate ⇌ 3-Deoxy-D-manno-octulosonate 8-phosphate + phosphate  (cytosol)
   Genes: HMPREF9345_RS14185
   MetaNetX MNXR3176

2. 3-deoxy-manno-octulosonate-8-phosphatase (KDOPP), EC 3.1.3.45
   H2O + 3-Deoxy-D-manno-octulosonate 8-phosphate → 3-Deoxy-D-manno-2-octulosonate + phosphate  (cytosol)
   Genes: HMPREF9345_RS11265
   MetaNetX MNXR3175

3. 3-deoxy-manno-octulosonate cytidylyltransferase (KDOCT2), EC 2.7.7.38
   CTP + 3-Deoxy-D-manno-2-octulosonate → CMP-3-deoxy-D-manno-octulosonate + Diphosphate  (cytosol)
   Genes: (HMPREF9345_RS13870 or WP_000011590.1) or (HMPREF9345_RS02030 or WP_000922446.1 or HMPREF9345_RS17295)
   MetaNetX MNXR69298

4. 3-deoxy-D-manno-octulosonic acid transferase (CDOSKT), EC 2.4.99.13
   CMP-3-deoxy-D-manno-octulosonate + KDO-lipid IV(A) ⇌ CMP + H+ + KDO(2)-lipid IV(A)  (cytosol)
   MetaNetX MNXR3620

5. Endotoxin Synthesis (lauroyl transferase) (EDTXS1), EC 2.3.1.-
   Dodecanoyl-ACP (n-C12:0ACP) + KDO(2)-lipid IV(A) → acyl carrier protein + KDO(2)-lipid IV(A) with laurate  (cytosol)
   Genes: HMPREF9345_RS17110 or HMPREF9345_RS14885 or HMPREF9345_RS12015
   MetaNetX MNXR37169

6. Endotoxin Synthesis (myristoyl transferase) (EDTXS2), EC 2.3.1.-
   KDO(2)-lipid IV(A) with laurate + Myristoyl-ACP (n-C14:0ACP) → acyl carrier protein + KDO(2)-lipid (A)  (cytosol)
   MetaNetX MNXR26675

7. heptosyltransferase I (LPS core synthesis) (HEPT1), EC 2.4.1.-
   ADP-L-glycero-D-manno-heptose + KDO(2)-lipid (A) → ADP + H+ + heptosyl-kdo2-lipidA  (cytosol)
   Genes: HMPREF9345_RS22070
   MetaNetX MNXR2941

8. heptosyltransferase II (LPS core synthesis) (HEPT2), EC 2.4.1.-
   ADP-L-glycero-D-manno-heptose + heptosyl-kdo2-lipidA → ADP + H+ + heptosyl-heptosyl-kdo2-lipidA  (cytosol)
   Genes: HMPREF9345_RS22065
   MetaNetX MNXR2942

9. LPS heptose kinase I (LPS core synthesis) (HEPK1), EC 2.7.1.166
   ATP + heptosyl-heptosyl-kdo2-lipidA → ADP + H+ + phospho-heptosyl-heptosyl-kdo2-lipidA  (cytosol)
   Genes: HMPREF9345_RS22095
   MetaNetX MNXR69227

10. heptosyltransferase III (LPS core synthesis) (HEPT3), EC 2.4.1.-
   ADP-L-glycero-D-manno-heptose + phospho-heptosyl-heptosyl-kdo2-lipidA → ADP + H+ + heptosyl-phospho-heptosyl-heptosyl-kdo2-lipidA  (cytosol)
   Genes: HMPREF9345_RS22105
   MetaNetX MNXR83108

11. LPS heptose kinase II (LPS core synthesis) (HEPK2), EC 2.7.1.167
   ATP + heptosyl-phospho-heptosyl-heptosyl-kdo2-lipidA → ADP + H+ + phospho-heptosyl-phospho-heptosyl-heptosyl-kdo2-lipidA  (cytosol)
   Genes: HMPREF9345_RS22085
   MetaNetX MNXR69228

12. 3-deoxy-D-manno-octulosonic acid transferase III (LPS core biosynthesis) (MOAT3C), EC 2.4.99.12
   CMP-3-deoxy-D-manno-octulosonate + phospho-heptosyl-phospho-heptosyl-heptosyl-kdo2-lipidA → CMP + H+ + kdo-phospho-heptosyl-phospho-heptosyl-heptosyl-kdo2-lipidA  (cytosol)
   MetaNetX MNXR69478

13. rhamnosyltransferase I (LPS core biosynthesis) (RHAT1), EC 2.4.1.-
   dTDP-L-rhamnose + kdo-phospho-heptosyl-phospho-heptosyl-heptosyl-kdo2-lipidA → dTDP + H+ + inner core oligosaccharide lipid A (E coli)  (cytosol)
   MetaNetX MNXR94267

14. glucosyltransferase I (LPS core synthesis) (GLCTR1), EC 2.4.1.-
   inner core oligosaccharide lipid A (E coli) + UDPglucose → glucosyl-inner core oligosaccharide lipid A + H+ + UDP  (cytosol)
   Genes: HMPREF9345_RS22100
   MetaNetX MNXR94192

15. galactosyltransferase I (LPS core synthesis) (GALT1), EC 2.4.1.-
   glucosyl-inner core oligosaccharide lipid A + UDPglucose → galactosyl-glucosyl-inner core oligosaccharide lipid A + H+ + UDP  (cytosol)
   MetaNetX MNXR69104

16. glucosyltransferase II (LPS core synthesis) (GLCTR2), EC 2.4.1.-
   galactosyl-glucosyl-inner core oligosaccharide lipid A + UDPglucose → glucosyl-galactosyl-glucosyl-inner core oligosaccharide lipid A + H+ + UDP  (cytosol)
   Genes: HMPREF9345_RS22090
   MetaNetX MNXR69158

17. glucosyltransferase III (LPS core synthesis) (GLCTR3), EC 2.4.1.-
   glucosyl-galactosyl-glucosyl-inner core oligosaccharide lipid A + UDPglucose → glucosyl-glucosyl-galactosyl-glucosyl-inner core oligosaccharide lipid A + H+ + UDP  (cytosol)
   MetaNetX MNXR69159

18. heptosyltransferase IV (LPS core synthesis) (HEPT4), EC 2.4.1.56
   ADP-L-glycero-D-manno-heptose + glucosyl-glucosyl-galactosyl-glucosyl-inner core oligosaccharide lipid A → ADP + core oligosaccharide lipid A + H+  (cytosol)
   Genes: HMPREF9345_RS0122810
   MetaNetX MNXR83109

19. 3-deoxy-D-manno-octulosonic acid transferase (MOAT), EC 2.4.99.12
   CMP-3-deoxy-D-manno-octulosonate + 2,3,23-Tetrakis(beta-hydroxymyristoyl)-D-glucosaminyl-1,6-beta-D-glucosamine 1,4-bisphosphate → CMP + H+ + KDO-lipid IV(A)  (cytosol)
   MetaNetX MNXR3619

20. sedoheptulose 7-phosphate isomerase (reversible) (S7PIr), EC 5.3.1.-
   Sedoheptulose 7-phosphate ⇌ D-Glycero-D-manno-heptose 7-phosphate  (cytosol)
   MetaNetX MNXR19002

21. D-glycero-D-manno-heptose 7-phosphate kinase (GMHEPK), EC 2.7.1.167, 2.7.7.70
   ATP + D-Glycero-D-manno-heptose 7-phosphate → ADP + D-Glycero-D-manno-heptose 1,7-bisphosphate + H+  (cytosol)
   MetaNetX MNXR58824

22. D-glycero-D-manno-heptose 1,7-bisphosphate phosphatase (GMHEPPA), EC 3.1.3.82, 3.1.3.83
   D-Glycero-D-manno-heptose 1,7-bisphosphate + H2O → D-Glycero-D-manno-heptose 1-phosphate + phosphate  (cytosol)
   Genes: HMPREF9345_RS0124700 or WP_001307855.1
   MetaNetX MNXR2786

23. D-glycero-D-manno-hepose 1-phosphate adenyltransferase (GMHEPAT), EC 2.7.1.167, 2.7.7.70
   ATP + D-Glycero-D-manno-heptose 1-phosphate + H+ → ADP-D-glycero-D-manno-heptose + Diphosphate  (cytosol)
   MetaNetX MNXR74523

24. ADP-D-glycero-D-manno-heptose epimerase (AGMHE), EC 5.1.3.20
   ADP-D-glycero-D-manno-heptose → ADP-L-glycero-D-manno-heptose  (cytosol)
   Genes: HMPREF9345_RS22060 or WP_001298927.1
   MetaNetX MNXR74422

25. dTDP-4-dehydrorhamnose reductase, reversible (TDPDRRr), EC 1.1.1.133
   dTDP-4-dehydro-6-deoxy-L-mannose(2-) + H+ + NADPH ⇌ dTDP-L-rhamnose + NADP+  (cytosol)
   MetaNetX MNXR69950

26. UDP-3-O-acetylglucosamine deacetylase (UHGADA), EC 3.5.1.108
   H2O + UDP-3-O-(3-hydroxytetradecanoyl)-N-acetylglucosamine → Acetate + UDP-3-O-(3-hydroxytetradecanoyl)-D-glucosamine  (cytosol)
   Genes: WP_000595482.1 or HMPREF9345_RS17665
   MetaNetX MNXR56025

27. UDP-3-O-(3-hydroxymyristoyl)glucosamine acyltransferase (U23GAAT), EC 2.3.1.191
   (R)-3-Hydroxytetradecanoyl-[acyl-carrier protein] + UDP-3-O-(3-hydroxytetradecanoyl)-D-glucosamine → acyl carrier protein + H+ + UDP-2,3-bis(3-hydroxytetradecanoyl)glucosamine  (cytosol)
   Genes: HMPREF9345_RS17275
   MetaNetX MNXR38093

28. Lipid A disaccaride synthase (LPADSS), EC 2.4.1.182
   2,3-Bis(3-hydroxytetradecanoyl)-beta-D-glucosaminyl 1-phosphate + UDP-2,3-bis(3-hydroxytetradecanoyl)glucosamine → H+ + Lipid A Disaccharide + UDP  (cytosol)
   Genes: HMPREF9345_RS17260 or WP_000166359.1
   MetaNetX MNXR55674

29. Tetraacyldisaccharide 4kinase (TDSK), EC 2.7.1.130
   ATP + Lipid A Disaccharide → ADP + H+ + 2,3,23-Tetrakis(beta-hydroxymyristoyl)-D-glucosaminyl-1,6-beta-D-glucosamine 1,4-bisphosphate  (cytosol)
   Genes: HMPREF9345_RS13855 or WP_000570542.1
   MetaNetX MNXR5010

30. UDP-sugar hydrolase (USHD), EC 3.6.1.45
   H2O + UDP-2,3-bis(3-hydroxytetradecanoyl)glucosamine → 2 H+ + 2,3-Bis(3-hydroxytetradecanoyl)-beta-D-glucosaminyl 1-phosphate + UMP  (cytosol)
   Genes: HMPREF9345_RS02670
   MetaNetX MNXR5314

Genes: HMPREF9345_RS22060, WP_001298927.1, HMPREF9345_RS17110, HMPREF9345_RS14885, HMPREF9345_RS12015, HMPREF9345_RS22100, HMPREF9345_RS22090, HMPREF9345_RS0124700, WP_001307855.1, HMPREF9345_RS22095, HMPREF9345_RS22085, HMPREF9345_RS22070, HMPREF9345_RS22065, HMPREF9345_RS22105, HMPREF9345_RS0122810, HMPREF9345_RS13870, WP_000011590.1, HMPREF9345_RS02030, WP_000922446.1, HMPREF9345_RS17295, HMPREF9345_RS11265, HMPREF9345_RS14185, HMPREF9345_RS17260, WP_000166359.1, HMPREF9345_RS13855, WP_000570542.1, HMPREF9345_RS17275, WP_000595482.1, HMPREF9345_RS17665, HMPREF9345_RS02670